Isoquinoline alkaloid biosynthesis in Pseudomonas paraeruginosa PA7
Subsystem of Pseudomonas_aeruginosa_PA7_SEED_model (liaochen1988/Source_code_for_Pseudomonas_Metabolomics_Paper), a genome-scale metabolic model of Pseudomonas paraeruginosa PA7. It holds 4 reactions and 2 genes.
The model file names no subsystems; reactions are grouped by the subsystem or pathway that their identifiers have in BiGG, VMH, KEGG or MetaCyc, so a group may be only a fragment of its pathway.

- S-Adenosyl-L-methionine + (S)-Coclaurine ⇌ S-Adenosyl-homocysteine + H+ + (S)-N-Methylcoclaurine in the cytosol_0. S-adenosyl-L-methionine:(S)-coclaurine-N-methyltransferase (EC 2.1.1.115, 2.1.1.140), encoded by fig|287.6657.peg.2622.
- 2 O2 + H+ + Isocorypalmine ⇌ 2 H2O2 + Columbamine in the cytosol_0. (S)-Tetrahydrocolumbamine:oxigen oxidoreductase (EC 1.3.3.8), encoded by fig|287.6657.peg.2047.
- 2 O2 + H+ + Tetrahydropalmatine ⇌ 2 H2O2 + Palmatine in the cytosol_0. tetrahydropalmatine:oxygen oxidoreductase (EC 1.3.3.8), encoded by fig|287.6657.peg.2047.
- 2 O2 + H+ + (S)-Canadine ⇌ 2 H2O2 + Berberine in the cytosol_0. (S)-Tetrahydroberberine:oxigen oxidoreductase (EC 1.3.3.8), encoded by fig|287.6657.peg.2047.